Lactobacillus johnsonii strain 117k (Tjmoutinho/Lactobacillus): Glutathione metabolism
Organism: Lactobacillus johnsonii
3 reactions and 3 genes.
The model file names no subsystems; reactions are grouped by the subsystem or pathway that their identifiers have in BiGG, VMH, KEGG or MetaCyc, so a group may be only a fragment of its pathway.

1. L-cysteinylglycine dipeptidase (rxn00650_c), EC 3.4.11.1, 3.4.11.2, 3.4.11.23
   H2O + Cys-Gly ⇌ Glycine + L-Cysteine  (cytosol)
   Genes: 33959_._333_._peg_._1680 or 33959_._333_._peg_._1626

2. glutathione gamma-glutamylaminopeptidase (rxn00350_c), EC 2.3.2.2, 3.4.19.13
   L-Glutamate + Cys-Gly → H2O + GSH  (cytosol)

3. Thiosulfate:thiol sulfurtransferase (rxn06060_c), EC 2.8.1.3
   2 GSH + H2S2O3 ⇌ H+ + Sulfite + Oxidized glutathione + H2S  (cytosol)
   Genes: 33959_._333_._peg_._216

Genes: 33959_._333_._peg_._1680, 33959_._333_._peg_._1626, 33959_._333_._peg_._216